Organism: Homo sapiens
Category: Metabolite Pathway / Metabolic

Description
A triglyceride (TG, triacylglycerol, TAG, or triacylglyceride) is an ester derived from glycerol and three fatty acids. Triglycerides are the main constituents of body fat in humans and other animals, as well as vegetable fat. They are also present in the blood to enable the bidirectional transference of adipose fat and blood glucose from the liver, and are a major component of human skin oils. (Wikipedia) De novo biosynthesis of triglycerides is also known as the phosphatidic acid pathway, and it is mainly associated with the liver and adipose tissue. All membrane-localized enzymes are coloured dark green in the image. First, dihydroxyacetone phosphate (or glycerone phosphate) from glycolysis is used by the cytosolic enzyme glycerol-3-phosphate dehydrogenase [NAD(+)] to synthesize sn-glycerol 3-phosphate. Second, the mitochondrial outer membrane enzyme glycerol-3-phosphate acyltransferase esterifies an acyl-group to the sn-1 position of sn-glycerol 3-phosphate to form 1-acyl-sn-glycerol 3-phosphate (lysophosphatidic acid or LPA). The next three steps are localized to the endoplasmic reticulum membrane. The enzyme 1-acyl-sn-glycerol-3-phosphate acyltransferase converts LPA into phosphatidic acid (1,2-diacyl-sn-glycerol 3-phosphate) by esterifying an acyl-group to the sn-2 position of the glycerol backbone. Next, magnesium-dependent phosphatidate phosphatase catalyzes the conversion of phosphatidic acid into diacylglycerol. Last, the enzyme diacylglycerol O-acyltransferase synthesizes triacylglycerol from diacylglycerol and a fatty acyl-CoA.

Proteins
Glycerol-3-phosphate acyltransferase 1, mitochondrial (GPAM, Q9HCL2); Glycerol-3-phosphate dehydrogenase [NAD(+)], cytoplasmic (GPD1, P21695); 1-acyl-sn-glycerol-3-phosphate acyltransferase alpha (AGPAT1, Q99943); Diacylglycerol O-acyltransferase 1 (DGAT1, O75907); Phosphatidate phosphatase LPIN1 (LPIN1, Q14693)

Metabolites
Clupanodonoyl-CoA; Coenzyme A; DG(18:1(11Z)/22:5(7Z,10Z,13Z,16Z,19Z)/0:0); Dihydroxyacetone phosphate; Glycerol 3-phosphate; Hydrogen Ion; LPA(18:1(11Z)/0:0); Linoleoyl-CoA; NAD; NADH; PA(18:1(11Z)/22:5(7Z,10Z,13Z,16Z,19Z)); Phosphate; TG(18:1(11Z)/22:5(7Z,10Z,13Z,16Z,19Z)/18:2(9Z,12Z)); Water; cis-Vaccenoyl-CoA

Reactions
1. NADH + Dihydroxyacetone phosphate + Hydrogen Ion => NAD + Glycerol 3-phosphate; catalyst: Glycerol-3-phosphate dehydrogenase [NAD(+)], cytoplasmic (GPD1)
2. Glycerol 3-phosphate + cis-Vaccenoyl-CoA => Coenzyme A + LPA(18:1(11Z)/0:0); catalyst: Glycerol-3-phosphate acyltransferase 1, mitochondrial (GPAM)
3. Clupanodonoyl-CoA + LPA(18:1(11Z)/0:0) => Coenzyme A + PA(18:1(11Z)/22:5(7Z,10Z,13Z,16Z,19Z)); catalyst: 1-acyl-sn-glycerol-3-phosphate acyltransferase alpha (AGPAT1)
4. Water + PA(18:1(11Z)/22:5(7Z,10Z,13Z,16Z,19Z)) => DG(18:1(11Z)/22:5(7Z,10Z,13Z,16Z,19Z)/0:0) + Phosphate; catalyst: Phosphatidate phosphatase LPIN1 (LPIN1)
5. Linoleoyl-CoA + DG(18:1(11Z)/22:5(7Z,10Z,13Z,16Z,19Z)/0:0) => Coenzyme A + TG(18:1(11Z)/22:5(7Z,10Z,13Z,16Z,19Z)/18:2(9Z,12Z)); catalyst: Diacylglycerol O-acyltransferase 1 (DGAT1)

Linked pathways
Glycolysis via Dihydroxyacetone phosphate

References
PMID 18238778, PMID 21873652, PMID 16214399, PMID 8944226, PMID 24549054, PMID 7772607, PMID 14702039, PMID 17974005

Pathway: De Novo Triacylglycerol Biosynthesis TG(18:1(11Z)/22:5(7Z,10Z,13Z,16Z,19Z)/18:2(9Z,12Z)) (SMP0022107, PW022982)